Path2Models BMID000000140264: D-Glutamine and D-glutamate metabolism
Organism: Escherichia coli O1:K1 / APEC
7 reactions and 10 genes.
The model assigns no subsystems; reactions are grouped by the KEGG pathway of their KEGG reaction, so a group may be only a fragment of its pathway. Arrows are two-way because the pipeline did not curate directions.

1. L-Glutamine amidohydrolase, EC 1.4.1.13, 1.4.7.1, 3.5.1.2, 3.5.1.38, 4.3.3.6, 6.3.5.4, 6.3.5.5
   H2O + L-glutamine zwitterion <=> NH4(+) + L-glutamate  (intracellular)
   Genes: APECO1_1527 or APECO1_644 or APECO1_2592
   KEGG R00256

2. L-Glutamate:NADP+ oxidoreductase (deaminating), EC 1.4.1.13, 1.4.1.2, 1.4.1.3, 1.4.1.4
   H2O + NADP(+) + L-glutamate <=> H(+) + NH4(+) + 2-oxoglutarate + NADPH  (intracellular)
   Genes: APECO1_831 or APECO1_3223 or APECO1_32232 or APECO1_40
   KEGG R00248

3. L-glutamate:NAD+ oxidoreductase (deaminating), EC 1.4.1.2, 1.4.1.3, 1.4.1.4
   H2O + NAD(+) + L-glutamate <=> H(+) + NADH(2-) + NH4(+) + 2-oxoglutarate  (intracellular)
   Genes: APECO1_831 or APECO1_3223 or APECO1_32232 or APECO1_40
   KEGG R00243

4. D-Glutamine amidohydrolase, EC 3.5.1.2, 3.5.1.35, 3.5.1.38
   NH4(+) + D-glutamate <=> D-glutamine + H2O  (intracellular)
   Genes: APECO1_1527 or APECO1_644
   KEGG R01579

5. glutamate racemase, EC 5.1.1.3
   L-glutamate <=> D-glutamate  (intracellular)
   Genes: APECO1_2496
   KEGG R00260

6. UDP-N-acetylmuramoyl-L-alanine:D-glutamate ligase(ADP-forming), EC 6.3.2.9
   H(+) + ADP + phosphate + UDP-N-acetylmuramoyl-L-alanyl-D-glutamate(4-) <=> UDP-N-acetylmuramoyl-L-alaninate(3-) + ATP + D-glutamate  (intracellular)
   Genes: APECO1_1898
   KEGG R02783

7. UDP-N-acetylmuramate:L-alanine ligase (ADP-forming), EC 6.3.2.8
   H(+) + UDP-N-acetylmuramoyl-L-alaninate(3-) + ADP + phosphate <=> ATP + L-alanine zwitterion + UDP-N-acetyl-alpha-D-muramate  (intracellular)
   Genes: APECO1_1895
   KEGG R03193

Genes: APECO1_831, APECO1_3223, APECO1_32232, APECO1_40, APECO1_1527, APECO1_644, APECO1_2592, APECO1_1895, APECO1_1898, APECO1_2496